Arachidonic acid metabolism in Homo sapiens
Subsystem of blankName (saracardoso/Metabolic_Models), a genome-scale metabolic model of Homo sapiens. It holds 118 reactions and 107 genes.

reaction | equation | compartment | EC | gene rule | PMID
MAR00931 | arachidonate + H+ + NADPH + O2 => 7-HETE + H2O + NADP+ | cytosol | 1.14.14.1 | CYP3A43 or CYP2D6 or CYP3A5 or CYP2C18 or CYP2E1 or CYP2J2 or CYP19A1 or CYP1B1 or CYP2C9 or CYP2C8 or CYP1A1 or CYP1A2 or CYP4B1 or CYP2U1 or CYP3A4 or CYP3A7 or CYP2C19 or CYP2S1 or CYP4F11 or CYP4Z1 or CYP4F12 or CYP4X1 or CYP4F8 or CYP2B6 or CYP2F1 or CYP2A13 or CYP2A7 or CYP2A6 or CYP3A7-CYP3A51P | -
MAR00932 | arachidonate + H+ + NADPH + O2 => 8-HETE + H2O + NADP+ | cytosol | 1.14.14.1 | CYP3A43 or CYP2D6 or CYP3A5 or CYP2C18 or CYP2E1 or CYP2J2 or CYP19A1 or CYP1B1 or CYP2C9 or CYP2C8 or CYP1A1 or CYP1A2 or CYP4B1 or CYP2U1 or CYP3A4 or CYP3A7 or CYP2C19 or CYP2S1 or CYP4F11 or CYP4Z1 or CYP4F12 or CYP4X1 or CYP4F8 or CYP2B6 or CYP2F1 or CYP2A13 or CYP2A7 or CYP2A6 or CYP3A7-CYP3A51P | -
MAR00933 | arachidonate + H+ + NADPH + O2 => 9-HETE + H2O + NADP+ | cytosol | 1.14.14.1 | CYP3A43 or CYP2D6 or CYP3A5 or CYP2C18 or CYP2E1 or CYP2J2 or CYP19A1 or CYP1B1 or CYP2C9 or CYP2C8 or CYP1A1 or CYP1A2 or CYP4B1 or CYP2U1 or CYP3A4 or CYP3A7 or CYP2C19 or CYP2S1 or CYP4F11 or CYP4Z1 or CYP4F12 or CYP4X1 or CYP4F8 or CYP2B6 or CYP2F1 or CYP2A13 or CYP2A7 or CYP2A6 or CYP3A7-CYP3A51P | -
MAR00934 | arachidonate + H+ + NADPH + O2 => 10-HETE + H2O + NADP+ | cytosol | 1.14.14.1 | CYP3A43 or CYP2D6 or CYP3A5 or CYP2C18 or CYP2E1 or CYP2J2 or CYP19A1 or CYP1B1 or CYP2C9 or CYP2C8 or CYP1A1 or CYP1A2 or CYP4B1 or CYP2U1 or CYP3A4 or CYP3A7 or CYP2C19 or CYP2S1 or CYP4F11 or CYP4Z1 or CYP4F12 or CYP4X1 or CYP4F8 or CYP2B6 or CYP2F1 or CYP2A13 or CYP2A7 or CYP2A6 or CYP3A7-CYP3A51P | -
MAR00935 | arachidonate + H+ + NADPH + O2 => 11-HETE + H2O + NADP+ | cytosol | 1.14.14.1 | CYP3A43 or CYP2D6 or CYP3A5 or CYP2C18 or CYP2E1 or CYP2J2 or CYP19A1 or CYP1B1 or CYP2C9 or CYP2C8 or CYP1A1 or CYP1A2 or CYP4B1 or CYP2U1 or CYP3A4 or CYP3A7 or CYP2C19 or CYP2S1 or CYP4F11 or CYP4Z1 or CYP4F12 or CYP4X1 or CYP4F8 or CYP2B6 or CYP2F1 or CYP2A13 or CYP2A7 or CYP2A6 or CYP3A7-CYP3A51P | -
MAR00936 | arachidonate + H+ + NADPH + O2 => 13-HETE + H2O + NADP+ | cytosol | 1.14.14.1 | CYP3A43 or CYP2D6 or CYP3A5 or CYP2C18 or CYP2E1 or CYP2J2 or CYP19A1 or CYP1B1 or CYP2C9 or CYP2C8 or CYP1A1 or CYP1A2 or CYP4B1 or CYP2U1 or CYP3A4 or CYP3A7 or CYP2C19 or CYP2S1 or CYP4F11 or CYP4Z1 or CYP4F12 or CYP4X1 or CYP4F8 or CYP2B6 or CYP2F1 or CYP2A13 or CYP2A7 or CYP2A6 or CYP3A7-CYP3A51P | -
MAR00937 | arachidonate + H+ + NADPH + O2 => 16(R)-HETE + H2O + NADP+ | cytosol | 1.14.14.1 | CYP3A43 or CYP2D6 or CYP3A5 or CYP2C18 or CYP2E1 or CYP2J2 or CYP19A1 or CYP1B1 or CYP2C9 or CYP2C8 or CYP1A1 or CYP1A2 or CYP4B1 or CYP2U1 or CYP3A4 or CYP3A7 or CYP2C19 or CYP2S1 or CYP4F11 or CYP4Z1 or CYP4F12 or CYP4X1 or CYP4F8 or CYP2B6 or CYP2F1 or CYP2A13 or CYP2A7 or CYP2A6 | -
MAR00938 | arachidonate + H+ + NADPH + O2 => 17-HETE + H2O + NADP+ | cytosol | 1.14.14.1 | CYP3A43 or CYP2D6 or CYP3A5 or CYP2C18 or CYP2E1 or CYP2J2 or CYP19A1 or CYP1B1 or CYP2C9 or CYP2C8 or CYP1A1 or CYP1A2 or CYP4B1 or CYP2U1 or CYP3A4 or CYP3A7 or CYP2C19 or CYP2S1 or CYP4F11 or CYP4Z1 or CYP4F12 or CYP4X1 or CYP4F8 or CYP2B6 or CYP2F1 or CYP2A13 or CYP2A7 or CYP2A6 or CYP3A7-CYP3A51P | -
MAR00939 | arachidonate + H+ + NADPH + O2 => 18-HETE + H2O + NADP+ | cytosol | 1.14.14.1 | CYP3A43 or CYP2D6 or CYP3A5 or CYP2C18 or CYP2E1 or CYP2J2 or CYP19A1 or CYP1B1 or CYP2C9 or CYP2C8 or CYP1A1 or CYP1A2 or CYP4B1 or CYP2U1 or CYP3A4 or CYP3A7 or CYP2C19 or CYP2S1 or CYP4F11 or CYP4Z1 or CYP4F12 or CYP4X1 or CYP4F8 or CYP2B6 or CYP2F1 or CYP2A13 or CYP2A7 or CYP2A6 or CYP3A7-CYP3A51P | -
MAR00940 | arachidonate + H+ + NADPH + O2 => 19(S)-HETE + H2O + NADP+ | cytosol | 1.14.14.1 | CYP3A43 or CYP2D6 or CYP3A5 or CYP2C18 or CYP2E1 or CYP2J2 or CYP19A1 or CYP1B1 or CYP2C9 or CYP2C8 or CYP1A1 or CYP1A2 or CYP4B1 or CYP2U1 or CYP3A4 or CYP3A7 or CYP2C19 or CYP2S1 or CYP4F11 or CYP4Z1 or CYP4F12 or CYP4X1 or CYP4F8 or CYP2B6 or CYP2F1 or CYP2A13 or CYP2A7 or CYP2A6 | -
MAR00941 | arachidonate + H+ + NADPH + O2 => 20-hydroxy-arachidonate + H2O + NADP+ | cytosol | 1.14.15.3 | CYP4A22 or CYP4A11 | - Closed in the default model.
MAR00942 | arachidonate + H+ + NADPH + O2 => 5,6-EET + H2O + NADP+ | cytosol | 1.14.14.1 | CYP3A43 or CYP2D6 or CYP3A5 or CYP2C18 or CYP2E1 or CYP2J2 or CYP19A1 or CYP1B1 or CYP2C9 or CYP2C8 or CYP1A1 or CYP1A2 or CYP4B1 or CYP2U1 or CYP3A4 or CYP3A7 or CYP2C19 or CYP2S1 or CYP4F11 or CYP4Z1 or CYP4F12 or CYP4X1 or CYP4F8 or CYP2B6 or CYP2F1 or CYP2A13 or CYP2A7 or CYP2A6 | - Closed in the default model.
MAR00945 | 5,6-EET + H2O => 5,6-DHET | cytosol | 3.3.2.9, 3.3.2.10 | EPHX2 or EPHX1 | -
MAR00943 | arachidonate + FADH2 + O2 => 5,6-EET + FAD + H2O | cytosol | 1.14.14.1 | CYP3A43 or CYP2D6 or CYP3A5 or CYP2C18 or CYP2E1 or CYP2J2 or CYP19A1 or CYP1B1 or CYP2C9 or CYP2C8 or CYP1A1 or CYP1A2 or CYP4B1 or CYP2U1 or CYP3A4 or CYP3A7 or CYP2C19 or CYP2S1 or CYP4F11 or CYP4Z1 or CYP4F12 or CYP4X1 or CYP4F8 or CYP2B6 or CYP2F1 or CYP2A13 or CYP2A7 or CYP2A6 or CYP3A7-CYP3A51P | 8651708
MAR00944 | arachidonate + FADH2 + O2 => 5,6-EET + FAD + H2O | endoplasmic reticulum | 1.14.14.1 | CYP3A43 or CYP2D6 or CYP3A5 or CYP2C18 or CYP2E1 or CYP2J2 or CYP19A1 or CYP1B1 or CYP2C9 or CYP2C8 or CYP1A1 or CYP1A2 or CYP4B1 or CYP2U1 or CYP3A4 or CYP3A7 or CYP2C19 or CYP2S1 or CYP4F11 or CYP4Z1 or CYP4F12 or CYP4X1 or CYP4F8 or CYP2B6 or CYP2F1 or CYP2A13 or CYP2A7 or CYP2A6 or CYP3A7-CYP3A51P | 8651708
MAR00946 | arachidonate + H+ + NADPH + O2 => 8,9-EET + H2O + NADP+ | cytosol | 1.14.14.1 | CYP3A43 or CYP2D6 or CYP3A5 or CYP2C18 or CYP2E1 or CYP2J2 or CYP19A1 or CYP1B1 or CYP2C9 or CYP2C8 or CYP1A1 or CYP1A2 or CYP4B1 or CYP2U1 or CYP3A4 or CYP3A7 or CYP2C19 or CYP2S1 or CYP4F11 or CYP4Z1 or CYP4F12 or CYP4X1 or CYP4F8 or CYP2B6 or CYP2F1 or CYP2A13 or CYP2A7 or CYP2A6 | - Closed in the default model.
MAR00949 | 8,9-EET + H2O => 8,9-DHET | cytosol | 3.3.2.9, 3.3.2.10 | EPHX2 or EPHX1 | -
MAR00947 | arachidonate + FADH2 + O2 => 8,9-EET + FAD + H2O | cytosol | 1.14.14.1 | CYP3A43 or CYP2D6 or CYP3A5 or CYP2C18 or CYP2E1 or CYP2J2 or CYP19A1 or CYP1B1 or CYP2C9 or CYP2C8 or CYP1A1 or CYP1A2 or CYP4B1 or CYP2U1 or CYP3A4 or CYP3A7 or CYP2C19 or CYP2S1 or CYP4F11 or CYP4Z1 or CYP4F12 or CYP4X1 or CYP4F8 or CYP2B6 or CYP2F1 or CYP2A13 or CYP2A7 or CYP2A6 or CYP3A7-CYP3A51P | 8651708
MAR00948 | arachidonate + FADH2 + O2 => 8,9-EET + FAD + H2O | endoplasmic reticulum | 1.14.14.1 | CYP3A43 or CYP2D6 or CYP3A5 or CYP2C18 or CYP2E1 or CYP2J2 or CYP19A1 or CYP1B1 or CYP2C9 or CYP2C8 or CYP1A1 or CYP1A2 or CYP4B1 or CYP2U1 or CYP3A4 or CYP3A7 or CYP2C19 or CYP2S1 or CYP4F11 or CYP4Z1 or CYP4F12 or CYP4X1 or CYP4F8 or CYP2B6 or CYP2F1 or CYP2A13 or CYP2A7 or CYP2A6 or CYP3A7-CYP3A51P | 8651708
MAR00950 | arachidonate + H+ + NADPH + O2 => 11,12-EET + H2O + NADP+ | cytosol | 1.14.14.1 | CYP3A43 or CYP2D6 or CYP3A5 or CYP2C18 or CYP2E1 or CYP2J2 or CYP19A1 or CYP1B1 or CYP2C9 or CYP2C8 or CYP1A1 or CYP1A2 or CYP4B1 or CYP2U1 or CYP3A4 or CYP3A7 or CYP2C19 or CYP2S1 or CYP4F11 or CYP4Z1 or CYP4F12 or CYP4X1 or CYP4F8 or CYP2B6 or CYP2F1 or CYP2A13 or CYP2A7 or CYP2A6 | - Closed in the default model.
MAR00953 | 11,12-EET + H2O => 11,12-DHET | cytosol | 3.3.2.9, 3.3.2.10 | EPHX2 or EPHX1 | -
MAR01065 | 11,12-EET + ATP + CoA + 2 H2O + NAD+ + O2 => 9,10-epoxy-(6Z,12Z)-octadecadienoic acid + acetyl-CoA + AMP + H2O2 + NADH + PPi | cytosol | 1.1.1.35, 1.3.3.6, 2.3.1.154, 2.3.1.16, 3.1.2.2, 4.2.1.17, 5.1.99.4, 6.2.1.- | ACAA1 or HSD17B10 or HADHA or ACOX3 or ACOT7 or ACOT8 or ACOT2 or ECHS1 or SLC27A1 or HSD17B4 or BAAT or HADHB or HADH or SLC27A2 or SLC27A3 or AASDH or ACOX1 or ACSF2 or SLC27A4 or ACAA2 or ACSF3 or ACOT4 or ACOT1 or AMACR | -
MAR01066 | 9,10-epoxy-(6Z,12Z)-octadecadienoic acid + ATP + CoA + 2 H2O + NAD+ + O2 => 7,8-epoxy-(4Z,10Z)-hexadecadienoic acid + acetyl-CoA + AMP + 2 H+ + H2O2 + NADH + PPi | cytosol | 1.1.1.35, 1.3.3.6, 2.3.1.154, 2.3.1.16, 3.1.2.2, 4.2.1.17, 5.1.99.4, 6.2.1.- | ACAA1 or HSD17B10 or HADHA or ACOX3 or ACOT7 or ACOT8 or ACOT2 or ECHS1 or SLC27A1 or HSD17B4 or BAAT or HADHB or HADH or SLC27A2 or SLC27A3 or AASDH or ACOX1 or ACSF2 or SLC27A4 or ACAA2 or ACSF3 or ACOT4 or ACOT1 or AMACR | -
MAR01067 | 7,8-epoxy-(4Z,10Z)-hexadecadienoic acid + ATP + CoA + 2 H2O + NAD+ + O2 => 5,6-epoxy-(8Z)-tetradecenoic acid + acetyl-CoA + AMP + H2O2 + NADH + PPi | cytosol | 1.1.1.35, 1.3.3.6, 2.3.1.154, 2.3.1.16, 3.1.2.2, 4.2.1.17, 5.1.99.4, 6.2.1.- | ACAA1 or HSD17B10 or HADHA or ACOX3 or ACOT7 or ACOT8 or ACOT2 or ECHS1 or SLC27A1 or HSD17B4 or BAAT or HADHB or HADH or SLC27A2 or SLC27A3 or AASDH or ACOX1 or ACSF2 or SLC27A4 or ACAA2 or ACSF3 or ACOT4 or ACOT1 or AMACR | -
MAR00951 | arachidonate + FADH2 + O2 => 11,12-EET + FAD + H2O | cytosol | 1.14.14.1 | CYP3A43 or CYP2D6 or CYP3A5 or CYP2C18 or CYP2E1 or CYP2J2 or CYP19A1 or CYP1B1 or CYP2C9 or CYP2C8 or CYP1A1 or CYP1A2 or CYP4B1 or CYP2U1 or CYP3A4 or CYP3A7 or CYP2C19 or CYP2S1 or CYP4F11 or CYP4Z1 or CYP4F12 or CYP4X1 or CYP4F8 or CYP2B6 or CYP2F1 or CYP2A13 or CYP2A7 or CYP2A6 or CYP3A7-CYP3A51P | 8651708
MAR00954 | arachidonate + H+ + NADPH + O2 => 14,15-EET + H2O + NADP+ | cytosol | 1.14.14.1 | CYP3A43 or CYP2D6 or CYP3A5 or CYP2C18 or CYP2E1 or CYP2J2 or CYP19A1 or CYP1B1 or CYP2C9 or CYP2C8 or CYP1A1 or CYP1A2 or CYP4B1 or CYP2U1 or CYP3A4 or CYP3A7 or CYP2C19 or CYP2S1 or CYP4F11 or CYP4Z1 or CYP4F12 or CYP4X1 or CYP4F8 or CYP2B6 or CYP2F1 or CYP2A13 or CYP2A7 or CYP2A6 | - Closed in the default model.
MAR00957 | 14,15-EET + H2O => 14,15-DHET | cytosol | 3.3.2.9, 3.3.2.10 | EPHX2 or EPHX1 | -
MAR01068 | 14,15-EET + ATP + CoA + 2 H2O + NAD+ + O2 => 12,13-epoxy-(6Z,9Z)-octadecadienoic acid + acetyl-CoA + AMP + H2O2 + NADH + PPi | cytosol | 1.1.1.35, 1.3.3.6, 2.3.1.154, 2.3.1.16, 3.1.2.2, 4.2.1.17, 5.1.99.4, 6.2.1.- | ACAA1 or HSD17B10 or HADHA or ACOX3 or ACOT7 or ACOT8 or ACOT2 or ECHS1 or SLC27A1 or HSD17B4 or BAAT or HADHB or HADH or SLC27A2 or SLC27A3 or AASDH or ACOX1 or ACSF2 or SLC27A4 or ACAA2 or ACSF3 or ACOT4 or ACOT1 or AMACR | -
MAR01069 | 12,13-epoxy-(6Z,9Z)-octadecadienoic acid + ATP + CoA + 2 H2O + NAD+ + O2 => 10,11-epoxy-(4Z,7Z)-hexadecadienoic acid + acetyl-CoA + AMP + 2 H+ + H2O2 + NADH + PPi | cytosol | 1.1.1.35, 1.3.3.6, 2.3.1.154, 2.3.1.16, 3.1.2.2, 4.2.1.17, 5.1.99.4, 6.2.1.- | ACAA1 or HSD17B10 or HADHA or ACOX3 or ACOT7 or ACOT8 or ACOT2 or ECHS1 or SLC27A1 or HSD17B4 or BAAT or HADHB or HADH or SLC27A2 or SLC27A3 or AASDH or ACOX1 or ACSF2 or SLC27A4 or ACAA2 or ACSF3 or ACOT4 or ACOT1 or AMACR | -
MAR01070 | 10,11-epoxy-(4Z,7Z)-hexadecadienoic acid + ATP + CoA + H+ + 2 H2O + NAD+ + O2 => 8,9-epoxy-(5Z)-tetradecenoic acid + acetyl-CoA + AMP + H2O2 + NADH + PPi | cytosol | 1.1.1.35, 1.3.3.6, 2.3.1.154, 2.3.1.16, 3.1.2.2, 4.2.1.17, 5.1.99.4, 6.2.1.- | ACAA1 or HSD17B10 or HADHA or ACOX3 or ACOT7 or ACOT8 or ACOT2 or ECHS1 or SLC27A1 or HSD17B4 or BAAT or HADHB or HADH or SLC27A2 or SLC27A3 or AASDH or ACOX1 or ACSF2 or SLC27A4 or ACAA2 or ACSF3 or ACOT4 or ACOT1 or AMACR | -
MAR00955 | arachidonate + FADH2 + O2 => 14,15-EET + FAD + H2O | cytosol | 1.14.14.1 | CYP3A43 or CYP2D6 or CYP3A5 or CYP2C18 or CYP2E1 or CYP2J2 or CYP19A1 or CYP1B1 or CYP2C9 or CYP2C8 or CYP1A1 or CYP1A2 or CYP4B1 or CYP2U1 or CYP3A4 or CYP3A7 or CYP2C19 or CYP2S1 or CYP4F11 or CYP4Z1 or CYP4F12 or CYP4X1 or CYP4F8 or CYP2B6 or CYP2F1 or CYP2A13 or CYP2A7 or CYP2A6 or CYP3A7-CYP3A51P | 8651708
MAR00956 | arachidonate + FADH2 + O2 => 14,15-EET + FAD + H2O | endoplasmic reticulum | 1.14.14.1 | CYP3A43 or CYP2D6 or CYP3A5 or CYP2C18 or CYP2E1 or CYP2J2 or CYP19A1 or CYP1B1 or CYP2C9 or CYP2C8 or CYP1A1 or CYP1A2 or CYP4B1 or CYP2U1 or CYP3A4 or CYP3A7 or CYP2C19 or CYP2S1 or CYP4F11 or CYP4Z1 or CYP4F12 or CYP4X1 or CYP4F8 or CYP2B6 or CYP2F1 or CYP2A13 or CYP2A7 or CYP2A6 or CYP3A7-CYP3A51P | 8651708
MAR00958 | arachidonate + O2 => 5(S)-HPETE | cytosol | 1.13.11.34 | ALOX5 | 3118366, 3164719, 3006030
MAR00959 | 5(S)-HPETE => H2O + leukotriene A4 | cytosol | 1.13.11.34 | ALOX5 | 3164719, 3118366, 3006030
MAR00960 | 5(S)-HPETE + 2 GSH => 5(S)-HETE + GSSG + H2O | cytosol | 1.11.1.9 | GPX7 or PRDX6 or GPX8 or GPX4 or GPX2 or GPX6 or GPX3 or GPX5 or GPX1 | - Closed in the default model.
MAR00961 | 5(S)-HETE + 2 H+ + O2 => H2O + leukotriene B4 | cytosol | 1.13.11.31 | ALOX12 | 1326548, 7929234 Closed in the default model.
Carbonyl Reductase (NADPH) | leukotriene B4 + NADP+ <=> 5-oxo-12-HETE + H+ + NADPH | cytosol | 1.1.1.184 | CBR1 or CBR3 | 1326548, 7929234
MAR00979 | 5-oxo-12-HETE <=> 5-oxo-6-trans-LTB4 | cytosol | - | - | 1326548, 7929234
Leukotriene-B4 20-Monooxygenase | H+ + leukotriene B4 + NADPH + O2 => 5,12,20-TriHETE + H2O + NADP+ | cytosol | 1.14.13.30 | - | 10224163, 2377602, 9837935
MAR00969 | 5(S)-HETE + H+ + NADPH + O2 => 20-hydroxy-5S-HETE + H2O + NADP+ | cytosol | 1.14.13.30 | CYP4F11 or CYP4F22 or CYP4F2 or CYP4F8 or CYP4F3 | 7929234, 1326548
MAR00971 | 5(S)-HETE + 2 H+ + O2 => 5,15-DiHETE + H2O | cytosol | 1.13.11.34 | ALOX5 | 1326548, 7929234
MAR00973 | 5(S)-HETE + NADP+ => 5-oxo-ETE + H+ + NADPH | cytosol | 1.1.1.184 | DHRS4 or CBR1 or CBR3 | 1326548, 7929234 Closed in the default model.
MAR00976 | 5-oxo-ETE + 2 H+ + O2 => 5-oxo-12-HETE + H2O | cytosol | 1.13.11.31 | ALOX12 | 7929234, 1326548 Closed in the default model.
Arachidonate 12-Lipoxygenase | 2 5-oxo-ETE + O2 => 2 5-oxo-12-HETE | cytosol | 1.13.11.31 | ALOX12 | 1326548, 7929234 Closed in the default model.
MAR00963 | 5(S)-HPETE + 2 GSH => 5(S)-HETE + GSSG + H2O | mitochondria | 1.11.1.9 | GPX7 or PRDX6 or GPX8 or GPX4 or GPX2 or GPX6 or GPX3 or GPX5 or GPX1 | -
MAR00964 | 5(S)-HETE + 2 H+ + O2 => H2O + leukotriene B4 | mitochondria | 1.13.11.31 | ALOX12 | 1326548, 7929234 Closed in the default model.
Carbonyl Reductase (NADPH) | leukotriene B4 + NADP+ <=> H+ + NADPH + 5-oxo-12-HETE | mitochondria | 1.1.1.184 | DHRS4 | 1326548, 7929234
Carbonyl Reductase (NADPH) | 5(S)-HETE + NADP+ <=> H+ + NADPH + 5-oxo-ETE | mitochondria | 1.1.1.184 | DHRS4 | 1326548, 7929234
Arachidonate 12-Lipoxygenase | O2 + 2 5-oxo-ETE => 2 5-oxo-12-HETE | mitochondria | 1.13.11.31 | - | 1326548, 7929234
MAR00967 | 5(S)-HETE + 2 H+ + O2 => H2O + leukotriene B4 | endoplasmic reticulum | 1.13.11.31 | ALOX12 | 1326548, 7929234 Closed in the default model.
MAR00980 | 5,12-DiHETE + NADP+ => 5-oxo-12-HETE + H+ + NADPH | cytosol | 1.1.1.184 | DHRS4 or CBR1 or CBR3 | 7929234, 1326548 Closed in the default model.
MAR00981 | 5,12-DiHETE + H+ + NADPH + O2 => 5,12,20-TriHETE + H2O + NADP+ | cytosol | 1.14.13.30 | CYP4F11 or CYP4F22 or CYP4F2 or CYP4F8 or CYP4F3 | 9837935, 2377602, 10224163 Closed in the default model.
MAR00983 | arachidonate + O2 => 15(S)-HPETE | cytosol | 1.13.11.33 | ALOX15 or ALOX15B | - Closed in the default model.
MAR00991 | 15(S)-HPETE <=> 15H-11,12-EETA | cytosol | 1.14.14.1 | CYP3A43 or CYP2D6 or CYP3A5 or CYP2C18 or CYP2E1 or CYP2J2 or CYP19A1 or CYP1B1 or CYP2C9 or CYP2C8 or CYP1A1 or CYP1A2 or CYP4B1 or CYP2U1 or CYP3A4 or CYP3A7 or CYP2C19 or CYP2S1 or CYP4F11 or CYP4Z1 or CYP4F12 or CYP4X1 or CYP4F8 or CYP2B6 or CYP2F1 or CYP2A13 or CYP2A7 or CYP2A6 | -
MAR00992 | 11,12,15-THETA <=> 15H-11,12-EETA + H2O | cytosol | 1.14.14.1 | CYP3A43 or CYP2D6 or CYP3A5 or CYP2C18 or CYP2E1 or CYP2J2 or CYP19A1 or CYP1B1 or CYP2C9 or CYP2C8 or CYP1A1 or CYP1A2 or CYP4B1 or CYP2U1 or CYP3A4 or CYP3A7 or CYP2C19 or CYP2S1 or CYP4F11 or CYP4Z1 or CYP4F12 or CYP4X1 or CYP4F8 or CYP2B6 or CYP2F1 or CYP2A13 or CYP2A7 or CYP2A6 | -
MAR00993 | 11h-14,15-EETA <=> 15(S)-HPETE | cytosol | 1.14.14.1 | CYP3A43 or CYP2D6 or CYP3A5 or CYP2C18 or CYP2E1 or CYP2J2 or CYP19A1 or CYP1B1 or CYP2C9 or CYP2C8 or CYP1A1 or CYP1A2 or CYP4B1 or CYP2U1 or CYP3A4 or CYP3A7 or CYP2C19 or CYP2S1 or CYP4F11 or CYP4Z1 or CYP4F12 or CYP4X1 or CYP4F8 or CYP2B6 or CYP2F1 or CYP2A13 or CYP2A7 or CYP2A6 | -
MAR01010 | 14,15-DiHETE <=> 15(S)-HPETE | cytosol | 1.13.11.31 | ALOX12 | 10224163
MAR01015 | 15(S)-HPETE + O2 => 5,6-epoxytetraene + H2O2 | cytosol | 1.13.11.34 | ALOX5 | 9870464, 11323741 Closed in the default model.
MAR01020 | 5,6-epoxytetraene + H2O => lipoxin B4 | cytosol | 3.3.2.9, 3.3.2.10 | EPHX2 or EPHX1 | 11323741, 9870464 Closed in the default model.
MAR01025 | 5,6-epoxytetraene + H2O => lipoxin A4 | cytosol | 3.3.2.9, 3.3.2.10 | EPHX2 or EPHX1 | 9870464, 11323741 Closed in the default model.
MAR00985 | arachidonate + O2 => 15(S)-HPETE | nucleus | 1.13.11.33 | ALOX15 or ALOX15B | -
MAR01011 | 14,15-DiHETE <=> 15(S)-HPETE | nucleus | 1.13.11.31 | ALOX12 | 10224163
MAR01016 | 15(S)-HPETE + O2 => 5,6-epoxytetraene + H2O2 | nucleus | 1.13.11.34 | ALOX5 | 9870464, 11323741 Closed in the default model.
MAR01021 | 5,6-epoxytetraene + H2O <=> lipoxin B4 | nucleus | 3.3.2.9, 3.3.2.10 | EPHX2 or EPHX1 | 11323741, 9870464
MAR01026 | 5,6-epoxytetraene + H2O <=> lipoxin A4 | nucleus | 3.3.2.9, 3.3.2.10 | EPHX2 or EPHX1 | 9870464, 11323741
MAR00986 | arachidonate + O2 => 15(S)-HPETE | endoplasmic reticulum | 1.13.11.33 | ALOX15 or ALOX15B | -
MAR01017 | 15(S)-HPETE + O2 => 5,6-epoxytetraene + H2O2 | endoplasmic reticulum | 1.13.11.34 | ALOX5 | 9870464, 11323741
MAR01022 | 5,6-epoxytetraene + H2O <=> lipoxin B4 | endoplasmic reticulum | 3.3.2.9, 3.3.2.10 | EPHX2 or EPHX1 | 11323741, 9870464
MAR01027 | 5,6-epoxytetraene + H2O <=> lipoxin A4 | endoplasmic reticulum | 3.3.2.9, 3.3.2.10 | EPHX2 or EPHX1 | 9870464, 11323741
MAR00994 | 11,14,15-THETA <=> 11h-14,15-EETA + H2O | cytosol | 1.14.14.1 | CYP3A43 or CYP2D6 or CYP3A5 or CYP2C18 or CYP2E1 or CYP2J2 or CYP19A1 or CYP1B1 or CYP2C9 or CYP2C8 or CYP1A1 or CYP1A2 or CYP4B1 or CYP2U1 or CYP3A4 or CYP3A7 or CYP2C19 or CYP2S1 or CYP4F11 or CYP4Z1 or CYP4F12 or CYP4X1 or CYP4F8 or CYP2B6 or CYP2F1 or CYP2A13 or CYP2A7 or CYP2A6 | -
MAR00995 | arachidonate + H+ + NADPH + O2 => 15(R)-HETE + H2O + NADP+ | cytosol | 1.14.99.1 | PTGS2 or PTGS1 | -
MAR00998 | 15(R)-HETE + O2 => (5S,6S)-epoxy-(15R)-hydroxy-ETE + H2O | cytosol | 1.13.11.34 | ALOX5 | 11323741, 11323741, 9870464
MAR01002 | (5S,6S)-epoxy-(15R)-hydroxy-ETE + H2O <=> 15-epi-lipoxin A4 | cytosol | 3.3.2.9, 3.3.2.10 | EPHX2 or EPHX1 | 11323741, 9870464, 11323741
MAR01006 | (5S,6S)-epoxy-(15R)-hydroxy-ETE + H2O <=> 15-epi-lipoxin B4 | cytosol | 3.3.2.9, 3.3.2.10 | EPHX2 or EPHX1 | 11323741, 11323741, 9870464
MAR00997 | arachidonate + H+ + NADPH + O2 => 15(R)-HETE + H2O + NADP+ | endoplasmic reticulum | 1.14.99.1 | PTGS2 or PTGS1 | -
MAR01000 | 15(R)-HETE + O2 => (5S,6S)-epoxy-(15R)-hydroxy-ETE + H2O | endoplasmic reticulum | 1.13.11.34 | ALOX5 | 11323741, 11323741, 9870464
MAR01004 | (5S,6S)-epoxy-(15R)-hydroxy-ETE + H2O <=> 15-epi-lipoxin A4 | endoplasmic reticulum | 3.3.2.9, 3.3.2.10 | EPHX2 or EPHX1 | 11323741, 9870464, 11323741
MAR01008 | (5S,6S)-epoxy-(15R)-hydroxy-ETE + H2O <=> 15-epi-lipoxin B4 | endoplasmic reticulum | 3.3.2.9, 3.3.2.10 | EPHX2 or EPHX1 | 11323741, 11323741, 9870464
MAR01013 | 14,15-DiHETE + 2 H+ + O2 => H2O + lipoxin B4 | cytosol | 1.13.11.34 | ALOX5 | 9870464, 11323741 Closed in the default model.
MAR01014 | 14,15-DiHETE + 2 H+ + O2 => H2O + lipoxin B4 | nucleus | 1.13.11.34 | ALOX5 | 9870464, 11323741
MAR01029 | arachidonate + O2 => 12(S)-HPETE | cytosol | 1.13.11.31 | ALOX12 | - Closed in the default model.
MAR01037 | 12(S)-HPETE + 2 GSH => 12(S)-HETE + GSSG + H2O | cytosol | 1.13.11.31 | ALOX12 | -
MAR01040 | 12(S)-HETE + NADP+ => 12-oxoETE + H+ + NADPH | cytosol | - | - | -
MAR01071 | 12(S)-HETE + H+ + NADPH + O2 => 12,20-diHETE + H2O + NADP+ | cytosol | 1.14.13.30 | CYP4F11 or CYP4F22 or CYP4F2 or CYP4F8 or CYP4F3 | 3040745
MAR01073 | 12(S)-HETE + 2 H+ + O2 => 11,12-dihydroxy-(5E,7E,9E,14Z)-eicosatetraenoate + H2O | cytosol | 1.13.11.31 | ALOX12 | -
MAR01074 | 12(S)-HETE + H+ + NADH <=> 12-hetre + NAD+ | cytosol | 1.3.1.- | PTGR1 or HSD17B12 or TECRL | -
MAR01075 | 12(S)-HETE + 2 H+ + O2 => H2O + leukotriene B4 | cytosol | 1.13.11.34 | ALOX5 | 9837935, 2377602, 10224163 Closed in the default model.
MAR01041 | 12(S)-HPETE <=> hepoxilin B3 | cytosol | 5.4.4.- | - | -
MAR01042 | H2O + hepoxilin B3 <=> trioxilin B3 | cytosol | - | - | -
MAR01043 | 12(S)-HPETE <=> hepoxilin A3 | cytosol | 1.11.1.9 | GPX7 or PRDX6 or GPX8 or GPX4 or GPX2 or GPX6 or GPX3 or GPX5 or GPX1 | 9837935, 3942774, 2377602, 10224163
MAR01050 | GSH + hepoxilin A3 <=> hepoxilin A3-c | cytosol | 2.5.1.18 | MGST1 or GSTO2 or GSTP1 or MGST2 or GSTT2 or GSTZ1 or GSTT2B or GSTM1 or GSTM5 or GSTM3 or MGST3 or PTGES or GSTO1 or HPGDS or GSTM4 or GSTA4 or GSTA3 or GSTA5 or GSTK1 or GSTM2 or GSTA1 or GSTA2 | 9755286
MAR01055 | H2O + hepoxilin A3 <=> trioxilin A3 | cytosol | 3.3.2.9, 3.3.2.10 | EPHX2 or EPHX1 | 3942774
MAR01059 | H+ + hepoxilin A3 + NADPH + O2 => 20-OH-hepoxilin A3 + H2O + NADP+ | cytosol | 1.14.13.30 | CYP4F11 or CYP4F22 or CYP4F2 or CYP4F8 or CYP4F3 | 9837935, 2377602, 10224163
MAR01030 | arachidonate + O2 => 12(S)-HPETE | extracellular | 1.13.11.31 | ALOX12 | - Closed in the default model.
MAR01045 | 12(S)-HPETE <=> hepoxilin A3 | extracellular | 1.11.1.9 | GPX7 or PRDX6 or GPX8 or GPX4 or GPX2 or GPX6 or GPX3 or GPX5 or GPX1 | 9837935, 3942774, 2377602, 10224163
MAR01033 | arachidonate + O2 => 12(S)-HPETE | endoplasmic reticulum | 1.13.11.31 | ALOX12 | -
MAR01039 | 12(S)-HPETE + 2 GSH => 12(S)-HETE + GSSG + H2O | endoplasmic reticulum | 1.13.11.31 | ALOX12 | -
MAR01072 | 12(S)-HETE + H+ + NADPH + O2 => 12,20-diHETE + H2O + NADP+ | endoplasmic reticulum | 1.14.13.30 | CYP4F11 or CYP4F22 or CYP4F2 or CYP4F8 or CYP4F3 | 3040745
MAR01077 | 12(S)-HETE + 2 H+ + O2 => H2O + leukotriene B4 | endoplasmic reticulum | 1.13.11.34 | ALOX5 | 9837935, 2377602, 10224163 Closed in the default model.
MAR01049 | 12(S)-HPETE <=> hepoxilin A3 | endoplasmic reticulum | 1.11.1.9 | GPX7 or PRDX6 or GPX8 or GPX4 or GPX2 or GPX6 or GPX3 or GPX5 or GPX1 | 9837935, 3942774, 2377602, 10224163
MAR01057 | H2O + hepoxilin A3 <=> trioxilin A3 | endoplasmic reticulum | 3.3.2.9, 3.3.2.10 | EPHX2 or EPHX1 | 3942774
MAR01061 | H+ + hepoxilin A3 + NADPH + O2 => 20-OH-hepoxilin A3 + H2O + NADP+ | endoplasmic reticulum | 1.14.13.30 | CYP4F11 or CYP4F22 or CYP4F2 or CYP4F8 or CYP4F3 | 9837935, 2377602, 10224163
MAR01062 | arachidonate + O2 => 8(S)-HPETE | cytosol | 1.13.11.31 | ALOX12 | -
MAR01063 | 8(S)-HPETE + 2 GSH => 8(S)-HETE + GSSG + H2O | cytosol | 1.13.11.31 | ALOX12 | -
MAR01064 | arachidonate + O2 => (11R)-HPETE | cytosol | 1.13.11.31 | ALOX12 | -
MAR03015 | arachidonyl-CoA + H2O => arachidonate + CoA + H+ | peroxisome | 3.1.2.2, 3.1.2.22 | ACOT7 or ACOT2 or PPT1 or BAAT or ACOT4 or ACOT1 or ACOT6 or PPT2 or EGFL8 | 10092594, 6151837 Closed in the default model.
MAR00987 | arachidonate + O2 => 15(S)-HPETE | peroxisome | 1.13.11.33 | ALOX15 or ALOX15B | -
MAR01018 | 15(S)-HPETE + O2 => 5,6-epoxytetraene + H2O2 | peroxisome | 1.13.11.34 | ALOX5 | 9870464, 11323741
MAR01023 | 5,6-epoxytetraene + H2O <=> lipoxin B4 | peroxisome | 3.3.2.9, 3.3.2.10 | EPHX2 or EPHX1 | 11323741, 9870464
MAR01028 | 5,6-epoxytetraene + H2O <=> lipoxin A4 | peroxisome | 3.3.2.9, 3.3.2.10 | EPHX2 or EPHX1 | 9870464, 11323741
MAR00996 | arachidonate + H+ + NADPH + O2 => 15(R)-HETE + H2O + NADP+ | peroxisome | 1.14.99.1 | PTGS2 or PTGS1 | -
MAR00999 | 15(R)-HETE + O2 => (5S,6S)-epoxy-(15R)-hydroxy-ETE + H2O | peroxisome | 1.13.11.34 | ALOX5 | 11323741, 11323741, 9870464
MAR01003 | (5S,6S)-epoxy-(15R)-hydroxy-ETE + H2O <=> 15-epi-lipoxin A4 | peroxisome | 3.3.2.9, 3.3.2.10 | EPHX2 or EPHX1 | 11323741, 9870464, 11323741
MAR01007 | (5S,6S)-epoxy-(15R)-hydroxy-ETE + H2O <=> 15-epi-lipoxin B4 | peroxisome | 3.3.2.9, 3.3.2.10 | EPHX2 or EPHX1 | 11323741, 11323741, 9870464
MAR01034 | arachidonate + O2 => 12(S)-HPETE | peroxisome | 1.13.11.31 | ALOX12 | -
MAR01048 | 12(S)-HPETE <=> hepoxilin A3 | peroxisome | 1.11.1.9 | GPX7 or PRDX6 or GPX8 or GPX4 or GPX2 or GPX6 or GPX3 or GPX5 or GPX1 | 9837935, 3942774, 2377602, 10224163
MAR01054 | GSH + hepoxilin A3 <=> hepoxilin A3-c | peroxisome | 2.5.1.18 | MGST1 or GSTO2 or GSTP1 or MGST2 or GSTT2 or GSTZ1 or GSTT2B or GSTM1 or GSTM5 or GSTM3 or MGST3 or PTGES or GSTO1 or HPGDS or GSTM4 or GSTA4 or GSTA3 or GSTA5 or GSTK1 or GSTM2 or GSTA1 or GSTA2 | 9755286
MAR01058 | H2O + hepoxilin A3 <=> trioxilin A3 | peroxisome | 3.3.2.9, 3.3.2.10 | EPHX2 or EPHX1 | 3942774

Genes: CYP3A43, CYP2D6, CYP3A5, CYP2C18, CYP2E1, CYP2J2, CYP19A1, CYP1B1, CYP2C9, CYP2C8, CYP1A1, CYP1A2, CYP4B1, CYP2U1, CYP3A4, CYP3A7, CYP2C19, CYP2S1, CYP4F11, CYP4Z1, CYP4F12, CYP4X1, CYP4F8, CYP2B6, CYP2F1, CYP2A13, CYP2A7, CYP2A6, CYP3A7-CYP3A51P, CYP4A22, CYP4A11, EPHX2, EPHX1, ALOX5, GPX7, PRDX6, GPX8, GPX4, GPX2, GPX6, GPX3, GPX5, GPX1, ALOX12, CYP4F22, CYP4F2, CYP4F3, DHRS4, CBR1, CBR3, ALOX15, ALOX15B, PTGS2, PTGS1, MGST1, GSTO2, GSTP1, MGST2, GSTT2, GSTZ1, GSTT2B, GSTM1, GSTM5, GSTM3, MGST3, PTGES, GSTO1, HPGDS, GSTM4, GSTA4, GSTA3, GSTA5, GSTK1, GSTM2, GSTA1, GSTA2, ACAA1, HSD17B10, HADHA, ACOX3, ACOT7, ACOT8, ACOT2, ECHS1, SLC27A1, HSD17B4, BAAT, HADHB, HADH, SLC27A2, SLC27A3, AASDH, ACOX1, ACSF2, SLC27A4, ACAA2, ACSF3, ACOT4, ACOT1, AMACR, PTGR1, HSD17B12, TECRL, PPT1, ACOT6, PPT2, EGFL8